A KEGG organism pathway
Organism: Mycobacterium intracellulare subsp. yongonense (Prokaryotes > Bacteria > Actinomycetota > Mycobacterium)
Derived from the reference map by orthology, which does not show that the pathway is active here.

[Reaction sequence 1]
(1) Nitrate => Nitrite. Nitrite + Acceptor + H2O <=> Nitrate + Reduced acceptor (R00798, EC 1.7.99.-). Catalysed by nitrate reductase / nitrite oxidoreductase, alpha subunit: OEM_12290; nitrate reductase / nitrite oxidoreductase, beta subunit: OEM_12300; nitrate reductase gamma subunit: OEM_12320. Alternatively: Nitrate + Hydroquinone <=> Nitrite + Quinone + H2O (R09497, EC 1.7.5.1). Catalysed by nitrate reductase / nitrite oxidoreductase, alpha subunit: OEM_12290; nitrate reductase / nitrite oxidoreductase, beta subunit: OEM_12300; nitrate reductase gamma subunit: OEM_12320.
(2) Nitrite => Ammonia. Ammonia + 3 NAD+ + 2 H2O <=> Nitrite + 3 NADH + 3 H+ (R00787, EC 1.7.1.15). Catalysed by nitrite reductase (NADH) large subunit: OEM_48290; nitrite reductase (NADH) small subunit: OEM_48280.

[Further reactions]
  Nitric oxide => Nitrous oxide. 2 Nitric oxide + 2 Ferrocytochrome c + 2 H+ <=> Nitrous oxide + 2 Ferricytochrome c + H2O (R00294, EC 1.7.2.5). Catalysed by nitric oxide reductase subunit B: OEM_17610, OEM_39170.

Name of this pathway: Nitrogen cycle - Mycobacterium intracellulare subsp. yongonense
KEGG pathway myo01310
Class: Pathway map

[Modules complete in this genome]
  Dissimilatory nitrate reduction, nitrate => ammonia (M00530)
